Propanoate metabolism in an organism or community that the file does not name
Subsystem of SRR9275128.asm1 (Gibbons-Lab/2021_microbiome_course_data), a genome-scale metabolic model of an organism or community that the file does not name. It holds 5 reactions and 5 genes.
The model file names no subsystems; reactions are grouped by the subsystem or pathway that their identifiers have in BiGG, VMH, KEGG or MetaCyc, so a group may be only a fragment of its pathway.

1. Acetyl-CoA synthase (propionate), EC 6.2.1.17
   ATP + CoA + Propionate (n-C3:0) => AMP + Propanoyl-CoA + Diphosphate  (cytosol)
   Genes: k141_62_42

2. PACPT_1
   CoA + Propionyladenylate <=> AMP + Propanoyl-CoA  (cytosol)
   Genes: k141_28_77 or k141_62_42

3. Propionyl-CoA carboxylase, EC 6.4.1.3
   ATP + Bicarbonate + Propanoyl-CoA => ADP + H+ + (S)-Methylmalonyl-CoA + Phosphate  (cytosol)
   Genes: k141_10_75 or k141_35_117 or k141_92_35

4. APAT_1
   ATP + Propionate (n-C3:0) <=> Propionyladenylate + Diphosphate  (cytosol)
   Genes: k141_28_77 or k141_62_42

5. (S)-Methylmalonate semialdehyde:NAD+ oxidoreductase (CoA-propanoylating), EC 1.2.1.27
   CoA + (S)-Methylmalonate semialdehyde + NAD+ => CO2 + NADH + Propanoyl-CoA  (cytosol)

Genes: k141_62_42, k141_28_77, k141_10_75, k141_35_117, k141_92_35